Path2Models BMID000000141100: Phenylalanine metabolism
Organism: Dickeya dadantii (strain Ech703)
22 reactions and 28 genes.
The model assigns no subsystems; reactions are grouped by the KEGG pathway of their KEGG reaction, so a group may be only a fragment of its pathway. Arrows are two-way because the pipeline did not curate directions.

1. L-Phenylalanine:2-oxoglutarate aminotransferase, EC 2.6.1.1, 2.6.1.24, 2.6.1.42, 2.6.1.5, 2.6.1.57, 2.6.1.58, 2.6.1.60, 2.6.1.7, 2.6.1.9
   2-oxoglutarate + L-phenylalanine <-> keto-phenylpyruvate + L-glutamate  (intracellular)
   Genes: Dd703_0735 or Dd703_2229 or Dd703_1457 or Dd703_1635 or MetaCyc_GHJU_748_MONOMER or MetaCyc_GHJU_1673_MONOMER

2. Phenylpyruvate:oxygen oxidoreductase (hydroxylating,decarboxylating), EC 1.13.11.27
   CO(2) + (2-hydroxyphenyl)acetate <-> keto-phenylpyruvate + dioxygen  (intracellular)
   Genes: Dd703_4023 or MetaCyc_GHJU_4122_MONOMER

3. L-Phenylalanine:oxygen 2-oxidoreductase (decarboxylating), EC 1.11.1.21, 1.11.1.7
   dioxygen + L-phenylalanine <-> CO(2) + 2-phenylacetamide  (intracellular)
   Genes: Dd703_1362

4. L-Phenylalanine:oxygen oxidoreductase (deaminating), EC 1.4.3.2
   H2O + dioxygen + L-phenylalanine <-> NH4(+) + keto-phenylpyruvate + hydrogen peroxide  (intracellular)
   Genes: Dd703_0735 or Dd703_1457 or Dd703_1635 or Dd703_2229

5. D-phenylalanine:acceptor oxidoreductase (deaminating), EC 1.4.99.1
   H2O + D-phenylalanine zwitterion + an oxidized electron acceptor <-> NH4(+) + keto-phenylpyruvate + AH2  (intracellular)
   Genes: Dd703_1813 or Dd703_1981

6. L-phenylalanine:NAD+ oxidoreductase (deaminating), EC 1.4.1.20, 1.4.1.9
   H2O + NAD(+) + L-phenylalanine <-> H(+) + NADH(2-) + NH4(+) + keto-phenylpyruvate  (intracellular)
   Genes: Dd703_0735 or Dd703_1457 or Dd703_1635 or Dd703_2229

7. phenylpropanoate:NAD+ delta2-oxidoreductase, EC 1.3.1.31
   H(+) + NADH(2-) + (2E)-3-phenylprop-2-enoate <-> 3-phenylpropionate + NAD(+)  (intracellular)
   Genes: Dd703_1770

8. acetaldehyde:NAD+ oxidoreductase (CoA-acetylating), EC 1.2.1.10
   H(+) + NADH(2-) + acetyl-CoA(4-) <-> CoA + acetaldehyde + NAD(+)  (intracellular)
   Genes: Dd703_1955 or MetaCyc_GHJU_1253_MONOMER

9. 4-hydroxy-2-oxopentanoate pyruvate-lyase (acetaldehyde-forming), EC 4.1.3.39
   pyruvate + acetaldehyde <-> 4-hydroxy-2-oxopentanoate  (intracellular)
   Genes: MetaCyc_GHJU_3366_MONOMER

10. R02601, EC 4.2.1.-, 4.2.1.80
   H2O + 2-Hydroxy-2,4-pentadienoate <-> 4-hydroxy-2-oxopentanoate  (intracellular)

11. (S)-3-hydroxyacyl-CoA:NAD+ oxidoreductase, EC 1.1.1.157, 1.1.1.35
   H(+) + NADH(2-) + 3-oxoadipyl-CoA(5-) <-> 3-hydroxyadipyl-CoA + NAD(+)  (intracellular)
   Genes: Dd703_2597 or Dd703_3747

12. (3S)-3-hydroxyacyl-CoA hydro-lyase, EC 4.2.1.17
   H2O + 2,3-didehydroadipoyl-CoA <-> 3-hydroxyadipyl-CoA  (intracellular)
   Genes: Dd703_2597 or Dd703_3747

13. Phenylethylalcohol:NAD+ oxidoreductase, EC 1.1.1.1, 1.1.1.90
   H(+) + NADH(2-) + phenylacetaldehyde <-> 2-phenylethanol + NAD(+)  (intracellular)
   Genes: MetaCyc_GHJU_1995_MONOMER

14. D-Phenylalanine:2-oxoglutarate aminotransferase, EC 2.6.1.21
   2-oxoglutarate + D-phenylalanine zwitterion <-> keto-phenylpyruvate + D-glutamate  (intracellular)
   Genes: Dd703_1218 or Dd703_1465

15. L-phenylalanine:pyruvate aminotransferase, EC 2.6.1.58
   pyruvate + L-phenylalanine <-> keto-phenylpyruvate + L-alanine zwitterion  (intracellular)
   Genes: Dd703_0735 or Dd703_1457 or Dd703_1635 or Dd703_2229

16. phenylacetyl-CoA:oxygen oxidoreductase (1,2-epoxidizing), EC 1.14.13.149
   H2O + 2-(1,2-epoxy-1,2-dihydrophenyl)acetyl-CoA + NADP(+) <-> H(+) + dioxygen + phenylacetyl-CoA(4-) + NADPH  (intracellular)

17. Phenylacetate:CoA ligase, EC 6.2.1.-, 6.2.1.30
   diphosphate(3-) + AMP + phenylacetyl-CoA(4-) <-> CoA + ATP + phenylacetate  (intracellular)

18. N-Benzoylglycine amidohydrolase, EC 3.5.1.32
   benzoate + glycine <-> N-benzoylglycine + H2O  (intracellular)
   Genes: Dd703_1216 or Dd703_1812 or Dd703_3456 or MetaCyc_GHJU_1246_MONOMER or MetaCyc_GHJU_1852_MONOMER or MetaCyc_GHJU_3528_MONOMER

19. Succinyl-CoA:acetyl-CoA C-acyltransferase, EC 2.3.1.-, 2.3.1.16, 2.3.1.174
   CoA + 3-oxoadipyl-CoA(5-) <-> acetyl-CoA(4-) + succinyl-CoA(5-)  (intracellular)
   Genes: Dd703_2598 or Dd703_3748

20. 2-oxepin-2(3H)-ylideneacetyl-CoA hydrolyase, EC 3.7.1.16
   H2O + oxepin-CoA <-> 3-oxo-5,6-dehydrosuberyl-CoA semialdehyde  (intracellular)

21. 3-oxo-5,6-dehydrosuberyl-CoA semialdehyde:NADP+ oxidoreductase, EC 1.17.1.7
   H2O + 3-oxo-5,6-dehydrosuberyl-CoA semialdehyde + NADP(+) <-> 2 H(+) + 3-oxo-5,6-dehydrosuberyl-CoA + NADPH  (intracellular)

22. 2-(1,2-epoxy-1,2-dihydrophenyl)acetyl-CoA isomerase, EC 5.3.3.18
   oxepin-CoA <-> 2-(1,2-epoxy-1,2-dihydrophenyl)acetyl-CoA  (intracellular)